2702.516 (emmamglass/bacterialvaginosis_interactions): Sphingolipid metabolism
Organism: Gardnerella vaginalis
5 reactions and 3 genes.
The model file names no subsystems; reactions are grouped by the subsystem or pathway that their identifiers have in BiGG, VMH, KEGG or MetaCyc, so a group may be only a fragment of its pathway.
Identifiers like bbp:BBPR_0482 are KEGG genes, often of other species, which seem to stand in for this genome's matching genes.

1. R06099 (rxn15402_c), EC 3.2.1.23
   LacCer + H2O <=> alpha-D-Galactose + Glucocerebroside  (cytosol)
   Genes: bbp:BBPR_0482 or bbf:BBB_0459

2. Sulfatide sulfohydrolase (rxn06798_c), EC 3.1.6.1, 3.1.6.8
   Sulfatide + H2O <=> Cerebroside + Sulfate + H+  (cytosol)
   Genes: vir:X953_15095

3. Sphinganine:NADP+ 3-oxidoreductase (rxn02134_c), EC 1.1.1.102
   Sphinganine + NADP <=> 3-Dehydrosphinganine + NADPH + H+  (cytosol)

4. Palmitoyl-CoA:L-serine C-palmitoyltransferase (decarboxylating) (rxn00948_c), EC 2.3.1.50
   L-Serine + H+ + Palmitoyl-CoA <=> 3-Dehydrosphinganine + CoA + CO2  (cytosol)

5. Sphinganine Kinase (rxn32395_c), EC 2.7.1.91
   ATP + Sphinganine <=> Sphinganine 1-phosphate + ADP + H+  (cytosol)

Genes: bbp:BBPR_0482, bbf:BBB_0459, vir:X953_15095